Cardiolipin Biosynthesis CL(8:0/11:0/17:0/25:0) (SMP0667641)

Organism: Rattus norvegicus
Category: Metabolite Pathway / Metabolic
Propagated by homology from SMP0226701

Summary
Cardiolipin (CL) is an important component of the inner mitochondrial membrane where it constitutes about 20% of the total lipid composition. It is essential for the optimal function of numerous enzymes that are involved in mitochondrial energy metabolism (Wikipedia). Cardiolipin biosynthesis occurs mainly in the mitochondria, but there also exists an alternative synthesis route for CDP-diacylglycerol that takes place in the endoplasmic reticulum. This second route may supplement this pathway. All membrane-localized enzymes are coloured dark green in the image. First, dihydroxyacetone phosphate (or glycerone phosphate) from glycolysis is used by the cytosolic enzyme glycerol-3-phosphate dehydrogenase [NAD(+)] to synthesize sn-glycerol 3-phosphate. Second, the mitochondrial outer membrane enzyme glycerol-3-phosphate acyltransferase esterifies an acyl-group to the sn-1 position of sn-glycerol 3-phosphate to form 1-acyl-sn-glycerol 3-phosphate (lysophosphatidic acid or LPA). Third, the enzyme 1-acyl-sn-glycerol-3-phosphate acyltransferase converts LPA into phosphatidic acid (PA or 1,2-diacyl-sn-glycerol 3-phosphate) by esterifying an acyl-group to the sn-2 position of the glycerol backbone. PA is then transferred to the inner mitochondrial membrane to continue cardiolipin synthesis. Fourth, magnesium-dependent phosphatidate cytidylyltransferase catalyzes the conversion of PA into CDP-diacylglycerol. Fifth, CDP-diacylglycerol--glycerol-3-phosphate 3-phosphatidyltransferase synthesizes phosphatidylglycerophosphate (PGP). Sixth, phosphatidylglycerophosphatase and protein-tyrosine phosphatase dephosphorylates PGP to form phosphatidylglycerol (PG). Last, cardiolipin synthase catalyzes the synthesis of cardiolipin by transferring a phosphatidyl group from a second CDP-diacylglycerol to PG. It requires a divalent metal cation cofactor.

References
PMID 15057822, PMID 22673903, PMID 15489334, PMID 15632090